# Cardiolipin Biosynthesis CL(i-13:0/i-18:0/i-24:0/i-13:0) (SMP0059167, PW060106)

Organism: Homo sapiens
Category: Disease

## Steps
1. NADH + Dihydroxyacetone phosphate + Hydrogen Ion => NAD + Glycerol 3-phosphate; enzyme: Glycerol-3-phosphate dehydrogenase [NAD(+)], cytoplasmic (GPD1)
2. Isotridecanoyl-CoA + Glycerol 3-phosphate => Coenzyme A + LPA(i-13:0/0:0); enzyme: Glycerol-3-phosphate acyltransferase 1, mitochondrial (GPAM)
3. LPA(i-13:0/0:0) + Isooctadecanoyl-CoA => Coenzyme A + PA(i-13:0/i-18:0); enzyme: 1-acyl-sn-glycerol-3-phosphate acyltransferase epsilon (AGPAT5)
4. Cytidine triphosphate + PA(i-13:0/i-18:0) => CDP-DG(i-13:0/i-18:0) + Pyrophosphate; enzyme: Phosphatidate cytidylyltransferase 2 (CDS2); EC 2.7.7.41
5. CDP-DG(i-13:0/i-18:0) + Glycerol 3-phosphate => Cytidine monophosphate + PGP(i-13:0/i-18:0); enzyme: CDP-diacylglycerol--glycerol-3-phosphate 3-phosphatidyltransferase, mitochondrial (PGS1); EC 2.7.8.5
6. PGP(i-13:0/i-18:0) + Water => PG(i-13:0/i-18:0) + Phosphate; enzyme: Phosphatidylglycerophosphatase and protein-tyrosine phosphatase 1 (PTPMT1)
7. PG(i-13:0/i-18:0) + CDP-DG(i-24:0/i-13:0) => Cytidine monophosphate + CL(i-13:0/i-18:0/i-24:0/i-13:0); enzyme: Cardiolipin synthase (CRLS1)

## Linked pathways
Glycolysis via Dihydroxyacetone phosphate

## Proteins
Phosphatidate cytidylyltransferase 2 (CDS2, O95674); Cardiolipin synthase (CRLS1, Q9UJA2); CDP-diacylglycerol--glycerol-3-phosphate 3-phosphatidyltransferase, mitochondrial (PGS1, Q32NB8); Glycerol-3-phosphate acyltransferase 1, mitochondrial (GPAM, Q9HCL2); Glycerol-3-phosphate dehydrogenase [NAD(+)], cytoplasmic (GPD1, P21695); Phosphatidylglycerophosphatase and protein-tyrosine phosphatase 1 (PTPMT1, Q8WUK0); 1-acyl-sn-glycerol-3-phosphate acyltransferase epsilon (AGPAT5, Q9NUQ2)

## Metabolites
CDP-DG(i-13:0/i-18:0); CDP-DG(i-24:0/i-13:0); CL(i-13:0/i-18:0/i-24:0/i-13:0); Coenzyme A; Cytidine monophosphate; Cytidine triphosphate; Dihydroxyacetone phosphate; Glycerol 3-phosphate; Hydrogen Ion; Isooctadecanoyl-CoA; Isotridecanoyl-CoA; LPA(i-13:0/0:0); NAD; NADH; PA(i-13:0/i-18:0); PG(i-13:0/i-18:0); PGP(i-13:0/i-18:0); Phosphate; Pyrophosphate; Water

## Description
Cardiolipin (CL) is an important component of the inner mitochondrial membrane where it constitutes about 20% of the total lipid composition. It is essential for the optimal function of numerous enzymes that are involved in mitochondrial energy metabolism. (Wikipedia) Cardiolipin biosynthesis occurs mainly in the mitochondria, but there also exists an alternative synthesis route for CDP-diacylglycerol that takes place in the endoplasmic reticulum. This second route may supplement this pathway. All membrane-localized enzymes are coloured dark green in the image. First, dihydroxyacetone phosphate (or glycerone phosphate) from glycolysis is used by the cytosolic enzyme glycerol-3-phosphate dehydrogenase [NAD(+)] to synthesize sn-glycerol 3-phosphate. Second, the mitochondrial outer membrane enzyme glycerol-3-phosphate acyltransferase esterifies an acyl-group to the sn-1 position of sn-glycerol 3-phosphate to form 1-acyl-sn-glycerol 3-phosphate (lysophosphatidic acid or LPA). Third, the enzyme 1-acyl-sn-glycerol-3-phosphate acyltransferase converts LPA into phosphatidic acid (PA or 1,2-diacyl-sn-glycerol 3-phosphate) by esterifying an acyl-group to the sn-2 position of the glycerol backbone. PA is then transferred to the inner mitochondrial membrane to continue cardiolipin synthesis. Fourth, magnesium-dependent phosphatidate cytidylyltransferase catalyzes the conversion of PA into CDP-diacylglycerol. Fifth, CDP-diacylglycerol--glycerol-3-phosphate 3-phosphatidyltransferase synthesizes phosphatidylglycerophosphate (PGP). Sixth, phosphatidylglycerophosphatase and protein-tyrosine phosphatase dephosphorylates PGP to form phosphatidylglycerol (PG). Last, cardiolipin synthase catalyzes the synthesis of cardiolipin by transferring a phosphatidyl group from a second CDP-diacylglycerol to PG. It requires a divalent metal cation cofactor. Newly synthesized cardiolipins undergo remodeling, a process carried out by the enzyme tafazzin. A mutated tafazzin gene disrupts this post-synthetic remodeling and causes Barth syndrome (BTHS), an X-linked human disease (PMID: 16973164). BTHS patients seem to lack acyl specificity and consequently, many potential cardiolipin species can exist (PMID: 16226238).

## References
PMID 16678169, PMID 21173190, PMID 22409430, PMID 18238778, PMID 16460752, PMID 24549054, PMID 7772607, PMID 14702039, PMID 17974005